Gut microbiome atlas model msp_0209: Glycolysis / Gluconeogenesis
Organism: Enterobacter roggenkampii (metagenomic species pangenome msp_0209)
19 reactions.
The model file names no subsystems; reactions are grouped by the subsystem or pathway that their identifiers have in BiGG, VMH, KEGG or MetaCyc, so a group may be only a fragment of its pathway.

reaction | equation | compartment | EC | gene rule | PMID
ATP:oxaloacetate carboxy-lyase (transphosphorylating) | ATP + Oxaloacetate + H+ → ADP + CO2 + Phosphoenolpyruvate | cytosol | 4.1.1.49 | - | -
ATP:pyruvate O2-phosphotransferase | ADP + Phosphoenolpyruvate → ATP + Pyruvate | cytosol | 2.7.1.40 | - | -
pyruvate:thiamin diphosphate acetaldehydetransferase | Pyruvate + TPP + H+ → CO2 + 2-Hydroxyethyl-ThPP | cytosol | 1.2.4.1, 2.2.1.6, 4.1.1.1 | - | -
(S)-Lactate:NAD+ oxidoreductase | NADH + Pyruvate + H+ → NAD + L-Lactate | cytosol | 1.1.1.27 | - | -
pyruvate:ferredoxin 2-oxidoreductase (CoA-acetylating) | CoA + Pyruvate + 2 Oxidizedferredoxin → CO2 + Acetyl-CoA + 2 H+ + 2 Reducedferredoxin | cytosol | 1.2.7.1 | - | -
acetyl-CoA:enzyme N6-(dihydrolipoyl)lysine S-acetyltransferase | Acetyl-CoA + Dihydrolipoamide ⇌ CoA + S-Acetyldihydrolipoamide | cytosol | 2.3.1.12 | - | -
2-Phospho-D-glycerate hydro-lyase | 2-Phospho-D-glycerate ⇌ H2O + Phosphoenolpyruvate | cytosol | 4.2.1.11 | - | -
Ethanol:NADP+ oxidoreductase | NADP + Ethanol ⇌ NADPH + H+ + Acetaldehyde | cytosol | 1.1.1.2, 1.1.1.71 | - | -
Acetaldehyde:NAD+ oxidoreductase | H2O + NAD + Acetaldehyde → NADH + Acetate + 2 H+ | cytosol | 1.2.1.3, 1.2.1.5 | - | -
Ethanol:NAD+ oxidoreductase | NAD + Ethanol ⇌ NADH + H+ + Acetaldehyde | cytosol | 1.1.1.1, 1.1.1.71 | - | -
alpha-D-Glucose 1-phosphate 1,6-phosphomutase | Glucose-1-phosphate ⇌ D-glucose-6-phosphate | cytosol | 5.4.2.2, 5.4.2.5 | - | -
alpha-D-Glucose 6-phosphate ketol-isomerase | D-glucose-6-phosphate ⇌ beta-D-Glucose 6-phosphate | cytosol | 5.1.3.15, 5.3.1.9 | - | -
beta-D-Glucose 6-phosphate ketol-isomerase | beta-D-Glucose 6-phosphate ⇌ D-fructose-6-phosphate | cytosol | 5.3.1.9 | - | -
D-Glyceraldehyde-3-phosphate ketol-isomerase | Glyceraldehyde3-phosphate ⇌ Glycerone-phosphate | cytosol | 5.3.1.1 | - | -
D-Glyceraldehyde-3-phosphate:NAD+ oxidoreductase(phosphorylating) | NAD + Phosphate + Glyceraldehyde3-phosphate ⇌ NADH + 1,3-Bisphospho-D-glycerate | cytosol | 1.2.1.12, 1.2.1.13, 1.2.1.59 | - | -
ATP:3-phospho-D-glycerate 1-phosphotransferase | ADP + 1,3-Bisphospho-D-glycerate → ATP + H+ + 3-Phosphoglycerate | cytosol | 2.7.2.3 | - | -
2-Phospho-D-glycerate 2,3-phosphomutase | 2-Phospho-D-glycerate ⇌ 3-Phosphoglycerate | cytosol | 5.4.2.1, 5.4.2.4 | - | -
alpha-D-Glucose 1-epimerase | D-Glucose ⇌ beta-D-Glucose | cytosol | 5.1.3.3 | - | -
ATP:D-glucose 6-phosphotransferase | ATP + beta-D-Glucose → ADP + beta-D-Glucose 6-phosphate | cytosol | 2.7.1.1, 2.7.1.2 | - | -